Glycerolipid metabolism in Lacticaseibacillus rhamnosus
Subsystem of Lactobacillus rhamnosus strain 214_LRHA (Tjmoutinho/Lactobacillus), a genome-scale metabolic model of Lacticaseibacillus rhamnosus. It holds 3 reactions and 5 genes.
The model file names no subsystems; reactions are grouped by the subsystem or pathway that their identifiers have in BiGG, VMH, KEGG or MetaCyc, so a group may be only a fragment of its pathway.

1. glycerol:NAD+ 2-oxidoreductase, EC 1.1.1.6
   NAD + Glycerol <-> NADH + H+ + Glycerone  (cytosol)
   Genes: 47715__SBML_DOTfSBML_DOT__peg_._2634 or 47715__SBML_DOTfSBML_DOT__peg_._2634

2. ATP:glycerol 3-phosphotransferase, EC 2.7.1.30
   ATP + Glycerol <-> ADP + H+ + Glycerol-3-phosphate  (cytosol)
   Genes: 47715__SBML_DOTfSBML_DOT__peg_._2645 or 47715__SBML_DOTfSBML_DOT__peg_._691

3. Glycerol:NAD+ oxidoreductase, EC 1.1.1.-, 1.1.1.1, 1.1.1.21
   NAD + Glycerol <-> NADH + H+ + D-Glyceraldehyde  (cytosol)
   Genes: 47715__SBML_DOTfSBML_DOT__peg_._2109 or 47715__SBML_DOTfSBML_DOT__peg_._478

Genes: 47715__SBML_DOTfSBML_DOT__peg_._2634, 47715__SBML_DOTfSBML_DOT__peg_._2645, 47715__SBML_DOTfSBML_DOT__peg_._691, 47715__SBML_DOTfSBML_DOT__peg_._2109, 47715__SBML_DOTfSBML_DOT__peg_._478